One subsystem of KBase model GCF_000022525.1, a genome-scale metabolic model of Neorickettsia risticii str. Illinois: 5 reactions and 1 gene.
The model file names no subsystems; reactions are grouped by the subsystem or pathway that their identifiers have in BiGG, VMH, KEGG or MetaCyc, so a group may be only a fragment of its pathway.

1. Undecaprenyl-diphospho-N-acetylmuramoyl-(N-acetylglucosamine)-L-alanyl-gamma-D-glutamyl-L-lysyl-D-alanyl-D-alanine:ammonia ligase (ADP-forming), EC 6.3.5.-
   ATP + NH3 + Undecaprenyl-diphospho-N-acetylmuramoyl-(N-acetylglucosamine)-L-alanyl-gamma-D-glutamyl-L-lysyl-D-alanyl-D-alanine => ADP + Phosphate + H+ + Undecaprenyl-diphospho-N-acetylmuramoyl-(N-acetylglucosamine)-L-alanyl-D-isoglutaminyl-L-lysyl-D-alanyl-D-alanine  (cytosol)
   Genes: NRI_RS01505

2. Undecaprenyl-diphosphate phosphohydrolase, EC 3.6.1.27
   H2O + Bactoprenyl diphosphate => Phosphate + 2 H+ + Undecaprenylphosphate  (cytosol)

3. UDP-N-acetylmuramoyl-L-alanyl-gamma-D-glutamyl-meso-2,6-diaminopimeloyl-D-alanyl-D-alanine:undecaprenyl-phosphate phospho-N-acetylmuramoyl-pentapeptide-transferase, EC 2.7.8.13
   Undecaprenylphosphate + UDP-N-acetylmuramoyl-L-alanyl-D-glutamyl-6-carboxy-L-lysyl-D-alanyl- D-alanine => UMP + Undecaprenyl-diphospho-N-acetylmuramoyl-L-alanyl-D-glutamyl-meso-2-6-diaminopimeloyl-D-alanyl-D-alanine  (cytosol)

4. UDP-N-acetyl-D-glucosamine:undecaprenyl-diphospho-N-acetylmuramoyl-L-alanyl-gamma-D-glutamyl-meso-2,6-diaminopimeloyl-D-alanyl-D-alanine 4-beta-N-acetylglucosaminlytransferase, EC 2.4.1.227
   UDP-N-acetylglucosamine + Undecaprenyl-diphospho-N-acetylmuramoyl-L-alanyl-D-glutamyl-meso-2-6-diaminopimeloyl-D-alanyl-D-alanine => UDP + Undecaprenyl-diphospho-N-acetylmuramoyl--N-acetylglucosamine-L-ala-D-glu-meso-2-6-diaminopimeloyl-D-ala-D-ala  (cytosol)

5. Undecaprenyl-diphospho-N-acetylmuramoyl-(N-acetylglucosamine)-, EC 6.3.1.2
   ATP + NH3 + Undecaprenyl-diphospho-N-acetylmuramoyl--N-acetylglucosamine-L-ala-D-glu-meso-2-6-diaminopimeloyl-D-ala-D-ala => ADP + Phosphate + H+ + Undecaprenyl-diphospho-N-acetylmuramoyl-(N-acetylglucosamine)-L-alanyl-D-glutaminyl-meso-2,6-diaminopimeloyl-D-alanyl-D-alanine  (cytosol)
   Genes: NRI_RS01505

Subsystem: Peptidoglycan biosynthesis